One subsystem of AGORA2 Escherichia coli O104 H4 str 11 4404, a genome-scale metabolic model of Escherichia coli O104 H4 str 11 4404, version 2.01: 1159 reactions (part 3 of 6).

reaction | equation | compartment | EC | gene rule | PMID
cerivastatin-M23-glucuronide diffusion extracellular to periplasm | cerivastatin-M23-glucuronide [extracellular space] <=> cerivastatin-M23-glucuronide [periplasm] | several | - | - | -
Glucuronate transport in via proton symport cerivastatin-M23-glucuronide, periplasmatic | cerivastatin-M23-glucuronide [periplasm] + proton [periplasm] => cerivastatin-M23-glucuronide [cytosol] + proton [cytosol] | several | - | - | -
Cyanate diffusion extracellular to periplasm | Cyanate [extracellular space] <=> Cyanate [periplasm] | several | - | - | -
Cyanate transport via proton symport, periplasmatic | Cyanate [periplasm] + proton [periplasm] => Cyanate [cytosol] + proton [cytosol] | several | - | - | -
Cytidine diffusion extracellular to periplasm | Cytidine [extracellular space] <=> Cytidine [periplasm] | several | - | - | -
cytidine transport in via proton symport, periplasmatic | Cytidine [periplasm] + proton [periplasm] => Cytidine [cytosol] + proton [cytosol] | several | - | - | -
Cytidine Transport in via Sodium Symport, periplasmatic | Cytidine [periplasm] + Sodium [periplasm] => Cytidine [cytosol] + Sodium [cytosol] | several | - | - | -
Clonazepam diffusion extracellular to periplasm | Clonazepam [extracellular space] <=> Clonazepam [periplasm] | several | - | - | -
Deaminated Amiodarone Glucuronide (M14) diffusion extracellular to periplasm | Deaminated Amiodarone Glucuronide (M14) [extracellular space] <=> Deaminated Amiodarone Glucuronide (M14) [periplasm] | several | - | - | -
Glucuronate transport in via proton symport Deaminated Amiodarone Glucuronide (M14), periplasmatic | Deaminated Amiodarone Glucuronide (M14) [periplasm] + proton [periplasm] => Deaminated Amiodarone Glucuronide (M14) [cytosol] + proton [cytosol] | several | - | - | -
beta-glucuronidase reaction product export Deaminated Amiodarone (M5), periplasmatic | Deaminated Amiodarone (M5) [cytosol] => Deaminated Amiodarone (M5) [periplasm] | several | - | - | -
Deaminated Amiodarone (M5) diffusion extracellular to periplasm | Deaminated Amiodarone (M5) [extracellular space] <=> Deaminated Amiodarone (M5) [periplasm] | several | - | - | -
2-deoxyadenosine diffusion extracellular to periplasm | 2-deoxyadenosine [extracellular space] <=> 2-deoxyadenosine [periplasm] | several | - | - | -
deoxyadenosine transport in via proton symport reversible, periplasmatic | 2-deoxyadenosine [periplasm] + proton [periplasm] <=> 2-deoxyadenosine [cytosol] + proton [cytosol] | several | - | - | -
Diclofenac Acyl Glucuronide diffusion extracellular to periplasm | Diclofenac Acyl Glucuronide [extracellular space] <=> Diclofenac Acyl Glucuronide [periplasm] | several | - | - | -
Glucuronate transport in via proton symport Diclofenac Acyl Glucuronide, periplasmatic | Diclofenac Acyl Glucuronide [periplasm] + proton [periplasm] => Diclofenac Acyl Glucuronide [cytosol] + proton [cytosol] | several | - | - | -
beta-glucuronidase reaction product export Diclofenac, periplasmatic | Diclofenac [cytosol] => Diclofenac [periplasm] | several | - | - | -
Diclofenac diffusion extracellular to periplasm | Diclofenac [extracellular space] <=> Diclofenac [periplasm] | several | - | - | -
deoxycholic acid diffusion extracellular to periplasm | deoxycholic acid [extracellular space] <=> deoxycholic acid [periplasm] | several | - | - | -
Deoxycytidine diffusion extracellular to periplasm | Deoxycytidine [extracellular space] <=> Deoxycytidine [periplasm] | several | - | - | -
deoxycytidine transport in via proton symport reversible, periplasmatic | Deoxycytidine [periplasm] + proton [periplasm] <=> Deoxycytidine [cytosol] + proton [cytosol] | several | - | - | -
Di-N-Desethylamiodarone Glucuronide Conjugate (DDEA_Glc)  diffusion extracellular to periplasm | Di-N-Desethylamiodarone Glucuronide Conjugate (DDEA_Glc) [extracellular space] <=> Di-N-Desethylamiodarone Glucuronide Conjugate (DDEA_Glc) [periplasm] | several | - | - | -
Glucuronate transport in via proton symport Di-N-Desethylamiodarone Glucuronide Conjugate (DDEA_Glc), periplasmatic | Di-N-Desethylamiodarone Glucuronide Conjugate (DDEA_Glc) [periplasm] + proton [periplasm] => Di-N-Desethylamiodarone Glucuronide Conjugate (DDEA_Glc) [cytosol] + proton [cytosol] | several | - | - | -
beta-glucuronidase reaction product export Di-N-Desethylamiodarone (DDEA), periplasmatic | Di-N-Desethylamiodarone (DDEA) [cytosol] => Di-N-Desethylamiodarone (DDEA) [periplasm] | several | - | - | -
Di-N-Desethylamiodarone (DDEA)  diffusion extracellular to periplasm | Di-N-Desethylamiodarone (DDEA) [extracellular space] <=> Di-N-Desethylamiodarone (DDEA) [periplasm] | several | - | - | -
Desmethylastemozole Glucuronide diffusion extracellular to periplasm | Desmethylastemozole Glucuronide [extracellular space] <=> Desmethylastemozole Glucuronide [periplasm] | several | - | - | -
Glucuronate transport in via proton symport Desmethylastemozole Glucuronide, periplasmatic | Desmethylastemozole Glucuronide [periplasm] + proton [periplasm] => Desmethylastemozole Glucuronide [cytosol] + proton [cytosol] | several | - | - | -
beta-glucuronidase reaction product export Desmethylastemizole, periplasmatic | Desmethylastemizole [cytosol] => Desmethylastemizole [periplasm] | several | - | - | -
Desmethylastemizole diffusion extracellular to periplasm | Desmethylastemizole [extracellular space] <=> Desmethylastemizole [periplasm] | several | - | - | -
Gemcitabine diffusion extracellular to periplasm | Gemcitabine [extracellular space] <=> Gemcitabine [periplasm] | several | - | - | -
Cytidine Deaminase (Gemcitabine), periplasmatic | Gemcitabine + Water + proton => 2,2-Difluorodeoxyuridine + Ammonium | periplasm | - | - | -
2,2-Difluorodeoxyuridine diffusion extracellular to periplasm | 2,2-Difluorodeoxyuridine [extracellular space] <=> 2,2-Difluorodeoxyuridine [periplasm] | several | - | - | -
glycochenodeoxycholate diffusion extracellular to periplasm | glycochenodeoxycholate [extracellular space] <=> glycochenodeoxycholate [periplasm] | several | - | - | -
Deoxyguanosine diffusion extracellular to periplasm | Deoxyguanosine [extracellular space] <=> Deoxyguanosine [periplasm] | several | - | - | -
deoxyguanosine transport in via proton symport, periplasmatic | Deoxyguanosine [periplasm] + proton [periplasm] => Deoxyguanosine [cytosol] + proton [cytosol] | several | - | - | -
5,6-Dihydro-5-fluorouracil diffusion extracellular to periplasm | 5,6-Dihydro-5-fluorouracil [extracellular space] <=> 5,6-Dihydro-5-fluorouracil [periplasm] | several | - | - | -
5,6-Dihydro 5-Fluoro Uracil Transport via Faciliated Diffusion, periplasmatic | 5,6-Dihydro-5-fluorouracil [periplasm] <=> 5,6-Dihydro-5-fluorouracil [cytosol] | several | - | - | -
2,3-dihydroxicinnamic acid diffusion extracellular to periplasm | 2,3-dihydroxicinnamic acid [extracellular space] <=> 2,3-dihydroxicinnamic acid [periplasm] | several | - | - | -
2,3-dihydroxicinnamic acid transport in via proton symport reversible, periplasmatic | 2,3-dihydroxicinnamic acid [periplasm] + proton [periplasm] <=> 2,3-dihydroxicinnamic acid [cytosol] + proton [cytosol] | several | - | - | -
3-(2,3-Dihydroxyphenyl)propanoate diffusion extracellular to periplasm | 3-(2,3-Dihydroxyphenyl)propanoate [extracellular space] <=> 3-(2,3-Dihydroxyphenyl)propanoate [periplasm] | several | - | - | -
3-(2,3-Dihydroxyphenyl)propanoate transport in via proton symport reversible, periplasmatic | 3-(2,3-Dihydroxyphenyl)propanoate [periplasm] + proton [periplasm] <=> 3-(2,3-Dihydroxyphenyl)propanoate [cytosol] + proton [cytosol] | several | - | - | -
Digoxin 16-Glucuronide diffusion extracellular to periplasm | Digoxin 16-Glucuronide [extracellular space] <=> Digoxin 16-Glucuronide [periplasm] | several | - | - | -
Glucuronate transport in via proton symport Digoxin 16-Glucuronide, periplasmatic | Digoxin 16-Glucuronide [periplasm] + proton [periplasm] => Digoxin 16-Glucuronide [cytosol] + proton [cytosol] | several | - | - | -
beta-glucuronidase reaction product export Digoxin, periplasmatic | Digoxin [cytosol] => Digoxin [periplasm] | several | - | - | -
Digoxin diffusion extracellular to periplasm | Digoxin [extracellular space] <=> Digoxin [periplasm] | several | - | - | -
Deoxyinosine diffusion extracellular to periplasm | Deoxyinosine [extracellular space] <=> Deoxyinosine [periplasm] | several | - | - | -
deoxyinosine transport in via proton symport, periplasmatic | Deoxyinosine [periplasm] + proton [periplasm] => Deoxyinosine [cytosol] + proton [cytosol] | several | - | - | -
Deleobuvir Glucuronide diffusion extracellular to periplasm | Deleobuvir Glucuronide [extracellular space] <=> Deleobuvir Glucuronide [periplasm] | several | - | - | -
Glucuronate transport in via proton symport Deleobuvir Glucuronide, periplasmatic | Deleobuvir Glucuronide [periplasm] + proton [periplasm] => Deleobuvir Glucuronide [cytosol] + proton [cytosol] | several | - | - | -
beta-glucuronidase reaction product export Deleobuvir, periplasmatic | Deleobuvir [cytosol] => Deleobuvir [periplasm] | several | - | - | -
Deleobuvir diffusion extracellular to periplasm | Deleobuvir [extracellular space] <=> Deleobuvir [periplasm] | several | - | - | -
Dimethylamine diffusion extracellular to periplasm | Dimethylamine [extracellular space] <=> Dimethylamine [periplasm] | several | - | - | -
Dimethylamine transport via proton symport, reversible, periplasmatic | Dimethylamine [periplasm] + proton [periplasm] <=> Dimethylamine [cytosol] + proton [cytosol] | several | - | - | -
Dimethyl sulfoxide diffusion extracellular to periplasm | Dimethyl sulfoxide [extracellular space] <=> Dimethyl sulfoxide [periplasm] | several | - | - | -
Dimethyl sulfide diffusion extracellular to periplasm | Dimethyl sulfide [extracellular space] <=> Dimethyl sulfide [periplasm] | several | - | - | -
beta-glucuronidase reaction product export 5-O-Desmethyl Donepezil, periplasmatic | 5-O-Desmethyl Donepezil [cytosol] => 5-O-Desmethyl Donepezil [periplasm] | several | - | - | -
5-O-Desmethyl Donepezil diffusion extracellular to periplasm | 5-O-Desmethyl Donepezil [extracellular space] <=> 5-O-Desmethyl Donepezil [periplasm] | several | - | - | -
beta-glucuronidase reaction product export 6-O-Desmethyldonepezil, periplasmatic | 6-O-Desmethyldonepezil [cytosol] => 6-O-Desmethyldonepezil [periplasm] | several | - | - | -
6-O-Desmethyldonepezil diffusion extracellular to periplasm | 6-O-Desmethyldonepezil [extracellular space] <=> 6-O-Desmethyldonepezil [periplasm] | several | - | - | -
Donepezil Metabolite M11 diffusion extracellular to periplasm | Donepezil Metabolite M11 [extracellular space] <=> Donepezil Metabolite M11 [periplasm] | several | - | - | -
Glucuronate transport in via proton symport Donepezil Metabolite M11, periplasmatic | Donepezil Metabolite M11 [periplasm] + proton [periplasm] => Donepezil Metabolite M11 [cytosol] + proton [cytosol] | several | - | - | -
Donepezil Metabolite M12 diffusion extracellular to periplasm | Donepezil Metabolite M12 [extracellular space] <=> Donepezil Metabolite M12 [periplasm] | several | - | - | -
Glucuronate transport in via proton symport Donepezil Metabolite M12, periplasmatic | Donepezil Metabolite M12 [periplasm] + proton [periplasm] => Donepezil Metabolite M12 [cytosol] + proton [cytosol] | several | - | - | -
Donepezil Metabolite M13 diffusion extracellular to periplasm | Donepezil Metabolite M13 [extracellular space] <=> Donepezil Metabolite M13 [periplasm] | several | - | - | -
Glucuronate transport in via proton symport Donepezil Metabolite M13, periplasmatic | Donepezil Metabolite M13 [periplasm] + proton [periplasm] => Donepezil Metabolite M13 [cytosol] + proton [cytosol] | several | - | - | -
Donepezil Metabolite M14 diffusion extracellular to periplasm | Donepezil Metabolite M14 [extracellular space] <=> Donepezil Metabolite M14 [periplasm] | several | - | - | -
Glucuronate transport in via proton symport Donepezil Metabolite M14, periplasmatic | Donepezil Metabolite M14 [periplasm] + proton [periplasm] => Donepezil Metabolite M14 [cytosol] + proton [cytosol] | several | - | - | -
beta-glucuronidase reaction product export Donepezil Metabolite M9, periplasmatic | Donepezil Metabolite M9 [cytosol] => Donepezil Metabolite M9 [periplasm] | several | - | - | -
Donepezil Metabolite M9 diffusion extracellular to periplasm | Donepezil Metabolite M9 [extracellular space] <=> Donepezil Metabolite M9 [periplasm] | several | - | - | -
Etravarine Dihydroxylated Glucuronide diffusion extracellular to periplasm | Etravarine Dihydroxylated Glucuronide [extracellular space] <=> Etravarine Dihydroxylated Glucuronide [periplasm] | several | - | - | -
Glucuronate transport in via proton symport Etravarine Dihydroxylated Glucuronide, periplasmatic | Etravarine Dihydroxylated Glucuronide [periplasm] + proton [periplasm] => Etravarine Dihydroxylated Glucuronide [cytosol] + proton [cytosol] | several | - | - | -
beta-glucuronidase reaction product export Etravarine Dihydroxylated (M4  M5  M6), periplasmatic | Etravarine Dihydroxylated (M4, M5, M6) [cytosol] => Etravarine Dihydroxylated (M4, M5, M6) [periplasm] | several | - | - | -
Etravarine Dihydroxylated (M4, M5, M6) diffusion extracellular to periplasm | Etravarine Dihydroxylated (M4, M5, M6) [extracellular space] <=> Etravarine Dihydroxylated (M4, M5, M6) [periplasm] | several | - | - | -
Dihydroxyvoriconazole Glucuronide diffusion extracellular to periplasm | Dihydroxyvoriconazole Glucuronide [extracellular space] <=> Dihydroxyvoriconazole Glucuronide [periplasm] | several | - | - | -
Glucuronate transport in via proton symport Dihydroxyvoriconazole Glucuronide, periplasmatic | Dihydroxyvoriconazole Glucuronide [periplasm] + proton [periplasm] => Dihydroxyvoriconazole Glucuronide [cytosol] + proton [cytosol] | several | - | - | -
beta-glucuronidase reaction product export Dihydroxyvoriconazole, periplasmatic | Dihydroxyvoriconazole [cytosol] => Dihydroxyvoriconazole [periplasm] | several | - | - | -
Dihydroxyvoriconazole diffusion extracellular to periplasm | Dihydroxyvoriconazole [extracellular space] <=> Dihydroxyvoriconazole [periplasm] | several | - | - | -
2-deoxy-D-ribose diffusion extracellular to periplasm | 2-deoxy-D-ribose [extracellular space] <=> 2-deoxy-D-ribose [periplasm] | several | - | - | -
Deoxyribose transport via ABC system, periplasmatic | ATP [cytosol] + 2-deoxy-D-ribose [periplasm] + Water [cytosol] => ADP [cytosol] + 2-deoxy-D-ribose [cytosol] + proton [cytosol] + hydrogenphosphate [cytosol] | several | - | - | -
Deoxyuridine diffusion extracellular to periplasm | Deoxyuridine [extracellular space] <=> Deoxyuridine [periplasm] | several | - | - | -
deoxyuridine transport in via proton symport, periplasmatic | Deoxyuridine [periplasm] + proton [periplasm] => Deoxyuridine [cytosol] + proton [cytosol] | several | - | - | -
Dextrorphan O-Glucuronide diffusion extracellular to periplasm | Dextrorphan O-Glucuronide [extracellular space] <=> Dextrorphan O-Glucuronide [periplasm] | several | - | - | -
Glucuronate transport in via proton symport Dextrorphan O-Glucuronide, periplasmatic | Dextrorphan O-Glucuronide [periplasm] + proton [periplasm] => Dextrorphan O-Glucuronide [cytosol] + proton [cytosol] | several | - | - | -
beta-glucuronidase reaction product export Dextrorphan, periplasmatic | Dextrorphan [cytosol] => Dextrorphan [periplasm] | several | - | - | -
Dextrorphan diffusion extracellular to periplasm | Dextrorphan [extracellular space] <=> Dextrorphan [periplasm] | several | - | - | -
Efavirenz Glucuronide diffusion extracellular to periplasm | Efavirenz Glucuronide [extracellular space] <=> Efavirenz Glucuronide [periplasm] | several | - | - | -
Glucuronate transport in via proton symport Efavirenz Glucuronide, periplasmatic | Efavirenz Glucuronide [periplasm] + proton [periplasm] => Efavirenz Glucuronide [cytosol] + proton [cytosol] | several | - | - | -
beta-glucuronidase reaction product export Efavirenz, periplasmatic | Efavirenz [cytosol] => Efavirenz [periplasm] | several | - | - | -
Efavirenz diffusion extracellular to periplasm | Efavirenz [extracellular space] <=> Efavirenz [periplasm] | several | - | - | -
Eltrombopag Glucuronide (M2) diffusion extracellular to periplasm | Eltrombopag Glucuronide (M2) [extracellular space] <=> Eltrombopag Glucuronide (M2) [periplasm] | several | - | - | -
Glucuronate transport in via proton symport Eltrombopag Glucuronide (M2), periplasmatic | Eltrombopag Glucuronide (M2) [periplasm] + proton [periplasm] => Eltrombopag Glucuronide (M2) [cytosol] + proton [cytosol] | several | - | - | -
Eltrombopag M3 (Glucuronide Conjugate) diffusion extracellular to periplasm | Eltrombopag M3 (Glucuronide Conjugate) [extracellular space] <=> Eltrombopag M3 (Glucuronide Conjugate) [periplasm] | several | - | - | -
Glucuronate transport in via proton symport Eltrombopag M3 (Glucuronide Conjugate), periplasmatic | Eltrombopag M3 (Glucuronide Conjugate) [periplasm] + proton [periplasm] => Eltrombopag M3 (Glucuronide Conjugate) [cytosol] + proton [cytosol] | several | - | - | -
Eltrombopag M4 (Glucuronide Conjugate) diffusion extracellular to periplasm | Eltrombopag M4 (Glucuronide Conjugate) [extracellular space] <=> Eltrombopag M4 (Glucuronide Conjugate) [periplasm] | several | - | - | -
Glucuronate transport in via proton symport Eltrombopag M4 (Glucuronide Conjugate), periplasmatic | Eltrombopag M4 (Glucuronide Conjugate) [periplasm] + proton [periplasm] => Eltrombopag M4 (Glucuronide Conjugate) [cytosol] + proton [cytosol] | several | - | - | -
beta-glucuronidase reaction product export Eltrombopag, periplasmatic | Eltrombopag [cytosol] => Eltrombopag [periplasm] | several | - | - | -
Eltrombopag diffusion extracellular to periplasm | Eltrombopag [extracellular space] <=> Eltrombopag [periplasm] | several | - | - | -
17beta-estradiol 3-glucosiduronic acid diffusion extracellular to periplasm | 17beta-estradiol 3-glucosiduronic acid [extracellular space] <=> 17beta-estradiol 3-glucosiduronic acid [periplasm] | several | - | - | -
Glucuronate transport in via proton symport estradiol-17-glucuronide, periplasmatic | 17beta-estradiol 3-glucosiduronic acid [periplasm] + proton [periplasm] => 17beta-estradiol 3-glucosiduronic acid [cytosol] + proton [cytosol] | several | - | - | -
beta-glucuronidase reaction product export estradiol, periplasmatic | Estradiol c [cytosol] => Estradiol c [periplasm] | several | - | - | -
estradiol diffusion extracellular to periplasm | Estradiol c [extracellular space] <=> Estradiol c [periplasm] | several | - | - | -
16-Glucuronide-estriol diffusion extracellular to periplasm | 16-Glucuronide-estriol [extracellular space] <=> 16-Glucuronide-estriol [periplasm] | several | - | - | -
Glucuronate transport in via proton symport estriol-16-glucuronide, periplasmatic | 16-Glucuronide-estriol [periplasm] + proton [periplasm] => 16-Glucuronide-estriol [cytosol] + proton [cytosol] | several | - | - | -
beta-glucuronidase reaction product export estriol, periplasmatic | Estriol c [cytosol] => Estriol c [periplasm] | several | - | - | -
estriol diffusion extracellular to periplasm | Estriol c [extracellular space] <=> Estriol c [periplasm] | several | - | - | -
estrone 3-glucosiduronic acid diffusion extracellular to periplasm | estrone 3-glucosiduronic acid [extracellular space] <=> estrone 3-glucosiduronic acid [periplasm] | several | - | - | -
Glucuronate transport in via proton symport Estrone-3-glucuronide, periplasmatic | estrone 3-glucosiduronic acid [periplasm] + proton [periplasm] => estrone 3-glucosiduronic acid [cytosol] + proton [cytosol] | several | - | - | -
estrone diffusion extracellular to periplasm | Estrone cytosol [extracellular space] <=> Estrone cytosol [periplasm] | several | - | - | -
beta-glucuronidase reaction product export estrone, periplasmatic | Estrone cytosol [cytosol] => Estrone cytosol [periplasm] | several | - | - | -
etha[c] diffusion extracellular to periplasm | Ethanolamine [extracellular space] <=> Ethanolamine [periplasm] | several | - | - | -
Ethanolamine transport in via proton symport, periplasmatic | Ethanolamine [periplasm] + proton [periplasm] => Ethanolamine [cytosol] + proton [cytosol] | several | - | - | -
ethanesulfonate diffusion extracellular to periplasm | ethanesulfonate [extracellular space] <=> ethanesulfonate [periplasm] | several | - | - | -
ethanesulfonate transport via ABC system, periplasmatic | ATP [cytosol] + ethanesulfonate [periplasm] + Water [cytosol] => ADP [cytosol] + ethanesulfonate [cytosol] + proton [cytosol] + hydrogenphosphate [cytosol] | several | - | - | -
ethanol diffusion extracellular to periplasm | Ethanol [extracellular space] <=> Ethanol [periplasm] | several | - | - | -
ethanol reversible transport via proton symport, periplasmatic | Ethanol [periplasm] + proton [periplasm] <=> Ethanol [cytosol] + proton [cytosol] | several | - | - | -
Ezetimibe Glucuronide diffusion extracellular to periplasm | Ezetimibe Glucuronide [extracellular space] <=> Ezetimibe Glucuronide [periplasm] | several | - | - | -
Glucuronate transport in via proton symport Ezetimibe Glucuronide, periplasmatic | Ezetimibe Glucuronide [periplasm] + proton [periplasm] => Ezetimibe Glucuronide [cytosol] + proton [cytosol] | several | - | - | -
beta-glucuronidase reaction product export Ezetimibe, periplasmatic | Ezetimibe [cytosol] => Ezetimibe [periplasm] | several | - | - | -
Ezetimibe diffusion extracellular to periplasm | Ezetimibe [extracellular space] <=> Ezetimibe [periplasm] | several | - | - | -
formaldehyde diffusion extracellular to periplasm | formaldehyde [extracellular space] <=> formaldehyde [periplasm] | several | - | - | -
Free Diffusion, periplasmatic | formaldehyde [periplasm] <=> formaldehyde [cytosol] | several | - | - | -
5-Fluorocytosine diffusion extracellular to periplasm | 5-Fluorocytosine [extracellular space] <=> 5-Fluorocytosine [periplasm] | several | - | - | -
5-fluorocytosine transport via Faciliated Diffusion, periplasmatic | 5-Fluorocytosine [periplasm] <=> 5-Fluorocytosine [cytosol] | several | - | - | -
Fe2+ diffusion extracellular to periplasm | Fe2+ [extracellular space] <=> Fe2+ [periplasm] | several | - | - | -
iron (II) transport via ABC system, periplasmatic | ATP [cytosol] + Fe2+ [periplasm] + Water [cytosol] => ADP [cytosol] + Fe2+ [cytosol] + proton [cytosol] + hydrogenphosphate [cytosol] | several | - | - | -
Fe3+ diffusion extracellular to periplasm | Fe3+ [extracellular space] <=> Fe3+ [periplasm] | several | - | - | -
iron (III) transport via ABC system, periplasmatic | ATP [cytosol] + Fe3+ [periplasm] + Water [cytosol] => ADP [cytosol] + Fe3+ [cytosol] + proton [cytosol] + hydrogenphosphate [cytosol] | several | 3.6.3.30 | - | -
iron III transport, periplasmatic | Fe3+ [periplasm] => Fe3+ [cytosol] | several | - | - | -
Ferrichrome diffusion extracellular to periplasm | Ferrichrome [extracellular space] <=> Ferrichrome [periplasm] | several | - | - | -
Ferrichrome transport via ABC module, periplasmatic | ATP [cytosol] + Ferrichrome [periplasm] + Water [cytosol] => ADP [cytosol] + Ferrichrome [cytosol] + proton [cytosol] + hydrogenphosphate [cytosol] | several | 3.6.3.34 | - | -
Folate secretion, periplasmatic | Folate [cytosol] => Folate [periplasm] | several | - | - | -
Folate diffusion extracellular to periplasm | Folate [extracellular space] <=> Folate [periplasm] | several | - | - | -
Formate diffusion extracellular to periplasm | Formate [extracellular space] <=> Formate [periplasm] | several | - | - | -
formate transport in via proton symport, periplasmatic | Formate [periplasm] + proton [periplasm] <=> Formate [cytosol] + proton [cytosol] | several | - | - | -
D-Fructuronate diffusion extracellular to periplasm | D-Fructuronate [extracellular space] <=> D-Fructuronate [periplasm] | several | - | - | -
D-fructuronate transport via proton symport, reversible, periplasmatic | D-Fructuronate [periplasm] + proton [periplasm] <=> D-Fructuronate [cytosol] + proton [cytosol] | several | - | - | -
D-Fructose diffusion extracellular to periplasm | D-Fructose [extracellular space] <=> D-Fructose [periplasm] | several | - | - | -
D-fructose transport via PEP:Pyr PTS, periplasmatic | D-Fructose [periplasm] + Phosphoenolpyruvate [cytosol] => D-Fructose 1-phosphate [cytosol] + Pyruvate [cytosol] | several | - | - | -
L-Fucose 1-phosphate diffusion extracellular to periplasm | L-Fucose 1-phosphate [extracellular space] <=> L-Fucose 1-phosphate [periplasm] | several | - | - | -
Fucose 1-phosphate transport via phosphate antiport, periplasmatic | L-Fucose 1-phosphate [periplasm] + 2 hydrogenphosphate [cytosol] <=> L-Fucose 1-phosphate [cytosol] + 2 hydrogenphosphate [periplasm] | several | - | - | -
Fumarate diffusion extracellular to periplasm | Fumarate [extracellular space] <=> Fumarate [periplasm] | several | - | - | -
Fumarate transport via proton symport (2 H), periplasmatic | Fumarate [periplasm] + 2 proton [periplasm] => Fumarate [cytosol] + 2 proton [cytosol] | several | - | - | -
Fumarate transport via diffusion, periplasmatic | Fumarate [cytosol] <=> Fumarate [periplasm] | several | - | - | -
fumarate irreversible transport via symport, periplasmatic | Fumarate [periplasm] + proton [periplasm] => Fumarate [cytosol] + proton [cytosol] | several | - | - | -
fluvstatin-glucuronide diffusion extracellular to periplasm | fluvstatin-glucuronide [extracellular space] <=> fluvstatin-glucuronide [periplasm] | several | - | - | -
Glucuronate transport in via proton symport fluvstatin-glucuronide, periplasmatic | fluvstatin-glucuronide [periplasm] + proton [periplasm] => fluvstatin-glucuronide [cytosol] + proton [cytosol] | several | - | - | -
des-isopropyl-dihydro-fluvastatin-tetranor-glucuronide diffusion extracellular to periplasm | des-isopropyl-dihydro-fluvastatin-tetranor-glucuronide [extracellular space] <=> des-isopropyl-dihydro-fluvastatin-tetranor-glucuronide [periplasm] | several | - | - | -
Glucuronate transport in via proton symport des-isopropyl-dihydro-fluvastatin-tetranor-glucuronide, periplasmatic | des-isopropyl-dihydro-fluvastatin-tetranor-glucuronide [periplasm] + proton [periplasm] => des-isopropyl-dihydro-fluvastatin-tetranor-glucuronide [cytosol] + proton [cytosol] | several | - | - | -
beta-glucuronidase reaction product export des-isopropyl-dihydro-fluvastatin-tetranor, periplasmatic | des-isopropyl-dihydro-fluvastatin-tetranor [cytosol] => des-isopropyl-dihydro-fluvastatin-tetranor [periplasm] | several | - | - | -
des-isopropyl-dihydro-fluvastatin-tetranor diffusion extracellular to periplasm | des-isopropyl-dihydro-fluvastatin-tetranor [extracellular space] <=> des-isopropyl-dihydro-fluvastatin-tetranor [periplasm] | several | - | - | -
beta-glucuronidase reaction product export fluvastatin, periplasmatic | fluvastatin [cytosol] => fluvastatin [periplasm] | several | - | - | -
fluvastatin diffusion extracellular to periplasm | fluvastatin [extracellular space] <=> fluvastatin [periplasm] | several | - | - | -
D-Glucose 6-phosphate diffusion extracellular to periplasm | D-Glucose 6-phosphate [extracellular space] <=> D-Glucose 6-phosphate [periplasm] | several | - | - | -
Glucose-6-phosphate transport via phosphate antiport, periplasmatic | D-Glucose 6-phosphate [periplasm] + 2 hydrogenphosphate [cytosol] => D-Glucose 6-phosphate [cytosol] + 2 hydrogenphosphate [periplasm] | several | - | - | -
D-Galactonate diffusion extracellular to periplasm | D-Galactonate [extracellular space] <=> D-Galactonate [periplasm] | several | - | - | -
D-galactonate transport via proton symport, reversible, periplasmatic | D-Galactonate [periplasm] + proton [periplasm] <=> D-Galactonate [cytosol] + proton [cytosol] | several | - | - | -
D-Galactarate diffusion extracellular to periplasm | D-Galactarate [extracellular space] <=> D-Galactarate [periplasm] | several | - | - | -
galactarate transport in via proton symport, periplasmatic | D-Galactarate [periplasm] + proton [periplasm] <=> D-Galactarate [cytosol] + proton [cytosol] | several | - | - | -
galactitol diffusion extracellular to periplasm | galactitol [extracellular space] <=> galactitol [periplasm] | several | - | - | -
Galactitol transport via PEP:Pyr PTS, periplasmatic | galactitol [periplasm] + Phosphoenolpyruvate [cytosol] => Galactitol 1-phosphate [cytosol] + Pyruvate [cytosol] | several | - | - | -
galacturonate transport in via proton symport, periplasmatic | D-Galacturonate [cytosol] + proton [cytosol] <=> D-Galacturonate [periplasm] + proton [periplasm] | several | - | - | -
D-Galacturonate diffusion extracellular to periplasm | D-Galacturonate [extracellular space] <=> D-Galacturonate [periplasm] | several | - | - | -
D-Galactose diffusion extracellular to periplasm | D-Galactose [extracellular space] <=> D-Galactose [periplasm] | several | - | - | -
D-galactose transport via ABC system, periplasmatic | ATP [cytosol] + D-Galactose [periplasm] + Water [cytosol] => ADP [cytosol] + D-Galactose [cytosol] + proton [cytosol] + hydrogenphosphate [cytosol] | several | 3.6.3.17 | - | -
Galactose Transport (Uniport), periplasmatic | D-Galactose [periplasm] <=> D-Galactose [cytosol] | several | - | - | -
D-Galactose Transport via Proton Symport, periplasmatic | D-Galactose [periplasm] + 2 proton [periplasm] => D-Galactose [cytosol] + 2 proton [cytosol] | several | - | - | -
D-Glucosamine diffusion extracellular to periplasm | D-Glucosamine [extracellular space] <=> D-Glucosamine [periplasm] | several | - | - | -
D-glucosamine transport via PEP:Pyr PTS, periplasmatic | D-Glucosamine [periplasm] + Phosphoenolpyruvate [cytosol] => D-Glucosamine 6-phosphate [cytosol] + Pyruvate [cytosol] | several | - | - | -
gamma-butyrobetaine transport, periplasmatic | gamma-butyrobetaine [cytosol] => gamma-butyrobetaine [periplasm] | several | - | - | -
Glycocholate diffusion extracellular to periplasm | glycocholate [extracellular space] <=> glycocholate [periplasm] | several | - | - | -
glucuronide-conjugate of 3-methoxy-acetaminophen diffusion extracellular to periplasm | glucuronide-conjugate of 3-methoxy-acetaminophen [extracellular space] <=> glucuronide-conjugate of 3-methoxy-acetaminophen [periplasm] | several | - | - | -
Glucuronate transport in via proton symport glucuronide-conjugate of 3-methoxy-acetaminophen, periplasmatic | glucuronide-conjugate of 3-methoxy-acetaminophen [periplasm] + proton [periplasm] => glucuronide-conjugate of 3-methoxy-acetaminophen [cytosol] + proton [cytosol] | several | - | - | -
D-gluconate diffusion extracellular to periplasm | D-gluconate [extracellular space] <=> D-gluconate [periplasm] | several | - | - | -
D-gluconate transport via proton symport, reversible, periplasmatic | D-gluconate [periplasm] + proton [periplasm] <=> D-gluconate [cytosol] + proton [cytosol] | several | - | - | -
D-glucarate(2-) diffusion extracellular to periplasm | D-glucarate(2-) [extracellular space] <=> D-glucarate(2-) [periplasm] | several | - | - | -
glucarate transport in via proton symport, periplasmatic | D-glucarate(2-) [periplasm] + proton [periplasm] <=> D-glucarate(2-) [cytosol] + proton [cytosol] | several | - | - | -
D-glucuronate diffusion extracellular to periplasm | D-glucuronate [extracellular space] <=> D-glucuronate [periplasm] | several | - | - | -
glucuronate transport in via proton symport, periplasmatic | D-glucuronate [periplasm] + proton [periplasm] <=> D-glucuronate [cytosol] + proton [cytosol] | several | - | - | -
D-glucose diffusion extracellular to periplasm | D-glucose [extracellular space] <=> D-glucose [periplasm] | several | - | - | -
D-glucose transport via ABC system, periplasmatic | ATP [cytosol] + D-glucose [periplasm] + Water [cytosol] => ADP [cytosol] + D-glucose [cytosol] + proton [cytosol] + hydrogenphosphate [cytosol] | several | 3.6.3.17 | - | -
D-glucose transport via PEP:Pyr PTS, periplasmatic | D-glucose [periplasm] + Phosphoenolpyruvate [cytosol] => D-Glucose 6-phosphate [cytosol] + Pyruvate [cytosol] | several | - | - | -
D-glucose transport in via proton symport, periplasmatic | D-glucose [periplasm] + proton [periplasm] => D-glucose [cytosol] + proton [cytosol] | several | - | - | -
L-glutamine diffusion extracellular to periplasm | L-glutamine [extracellular space] <=> L-glutamine [periplasm] | several | - | - | -
L-glutamine transport via ABC system, periplasmatic | ATP [cytosol] + L-glutamine [periplasm] + Water [cytosol] => ADP [cytosol] + L-glutamine [cytosol] + proton [cytosol] + hydrogenphosphate [cytosol] | several | 3.6.3.21 | - | -
L-glutamine reversible transport via proton symport, periplasmatic | L-glutamine [periplasm] + proton [periplasm] <=> L-glutamine [cytosol] + proton [cytosol] | several | - | - | -
Galantamine Glucuronide diffusion extracellular to periplasm | Galantamine Glucuronide [extracellular space] <=> Galantamine Glucuronide [periplasm] | several | - | - | -
Glucuronate transport in via proton symport Galantamine Glucuronide, periplasmatic | Galantamine Glucuronide [periplasm] + proton [periplasm] => Galantamine Glucuronide [cytosol] + proton [cytosol] | several | - | - | -
beta-glucuronidase reaction product export Galantamine, periplasmatic | Galantamine [cytosol] => Galantamine [periplasm] | several | - | - | -
Galantamine diffusion extracellular to periplasm | Galantamine [extracellular space] <=> Galantamine [periplasm] | several | - | - | -
L-glutamate diffusion extracellular to periplasm | L-glutamate [extracellular space] <=> L-glutamate [periplasm] | several | - | - | -
L-glutamate transport via ABC system, periplasmatic | ATP [cytosol] + L-glutamate [periplasm] + Water [cytosol] => ADP [cytosol] + L-glutamate [cytosol] + proton [cytosol] + hydrogenphosphate [cytosol] | several | 3.6.3.21 | - | -
L-glutamate transport in via proton symport, periplasmatic | L-glutamate [periplasm] + proton [periplasm] => L-glutamate [cytosol] + proton [cytosol] | several | - | - | -
Major Facilitator (Mfs) Tcdb:2.A.18.6.3, periplasmatic | L-glutamate [periplasm] + Sodium [periplasm] => L-glutamate [cytosol] + Sodium [cytosol] | several | - | - | -
Glycyl-L-asparagine diffusion extracellular to periplasm | Glycyl-L-asparagine [extracellular space] <=> Glycyl-L-asparagine [periplasm] | several | - | - | -
Glycyl-L-asparagine transport via ABC system, periplasmatic | ATP [cytosol] + Glycyl-L-asparagine [periplasm] + Water [cytosol] => ADP [cytosol] + Glycyl-L-asparagine [cytosol] + proton [cytosol] + hydrogenphosphate [cytosol] | several | - | - | -
Glycyl-L-aspartate diffusion extracellular to periplasm | Glycyl-L-aspartate [extracellular space] <=> Glycyl-L-aspartate [periplasm] | several | - | - | -
Glycyl-L-aspartate transport via ABC system, periplasmatic | ATP [cytosol] + Glycyl-L-aspartate [periplasm] + Water [cytosol] => ADP [cytosol] + Glycyl-L-aspartate [cytosol] + proton [cytosol] + hydrogenphosphate [cytosol] | several | - | - | -
glycine betaine diffusion extracellular to periplasm | glycine betaine [extracellular space] <=> glycine betaine [periplasm] | several | - | - | -

Subsystem: Transport, periplasmatic